One subsystem of Lactobacillus salivarius strain NCIMB8816 (Tjmoutinho/Lactobacillus), a genome-scale metabolic model of Ligilactobacillus salivarius: 4 reactions and 5 genes.
The model file names no subsystems; reactions are grouped by the subsystem or pathway that their identifiers have in BiGG, VMH, KEGG or MetaCyc, so a group may be only a fragment of its pathway.

- H2O + N-Formyl-L-aspartate <=> L-Aspartate + Formate in the cytosol. N-Formyl-L-aspartate amidohydrolase (EC 3.5.1.15, 3.5.1.8), encoded by 1624__SBML_DOT/SBML_DOT__peg_._412 or 1624__SBML_DOT/SBML_DOT__peg_._664.
- L-Glutamate + Formamide => H2O + N-Formimino-L-glutamate in the cytosol. N-Formimino-L-glutamate formiminohydrolase (EC 3.5.3.8), encoded by 1624__SBML_DOT/SBML_DOT__peg_._1421.
- L-Glutamate + 5-Formiminotetrahydrofolate <=> Tetrahydrofolate + N-Formimino-L-glutamate in the cytosol. 5-Formiminotetrahydrofolate:L-glutamate N-formiminotransferase (EC 2.1.2.5), encoded by 1624__SBML_DOT/SBML_DOT__peg_._1364.
- D-erythro-imidazol-glycerol-phosphate => H2O + imidazole acetol-phosphate in the cytosol. D-erythro-1-(Imidazol-4-yl)glycerol 3-phosphate hydro-lyase (EC 4.2.1.19), encoded by 1624__SBML_DOT/SBML_DOT__peg_._40.

Genes: 1624__SBML_DOT/SBML_DOT__peg_._412, 1624__SBML_DOT/SBML_DOT__peg_._664, 1624__SBML_DOT/SBML_DOT__peg_._1421, 1624__SBML_DOT/SBML_DOT__peg_._40, 1624__SBML_DOT/SBML_DOT__peg_._1364

Subsystem: Histidine metabolism